SRR9219888.asm1 (Gibbons-Lab/2021_microbiome_course_data): Methylglyoxal Metabolism
Organism: an organism or community that the file does not name
8 reactions and 16 genes.
The model file names no subsystems; reactions are grouped by the subsystem or pathway that their identifiers have in BiGG, VMH, KEGG or MetaCyc, so a group may be only a fragment of its pathway.

reaction | equation | compartment | EC | gene rule | PMID
AACTOOR: Aminoacetone:oxygen oxidoreductase(deaminating)(flavin-containing) | Aminoacetone + H2O + O2 → Hydrogen peroxide + Methylglyoxal + Ammonium | cytosol | 1.4.3.21, 1.4.3.4, 1.4.3.6 | - | -
ALR2: Aldose reductase (methylglyoxal) | H+ + Methylglyoxal + NADPH → Acetol cytosol + NADP+ | cytosol | 1.1.1.- | k141_103_1 or k141_118_15 or k141_118_24 or k141_173_54 or k141_216_5 or k141_269_91 or k141_270_78 or k141_297_39 or k141_59_89 | -
GLYOX3: Glyoxalase III | H2O + Methylglyoxal → H+ + D-Lactate | cytosol | 4.2.1.130 | k141_177_69 | -
LALDO2x: D-Lactaldehyde:NAD+ 1-oxidoreductase | H+ + Methylglyoxal + NADH → D-Lactaldehyde + NAD+ | cytosol | 1.1.1.78, 1.1.1.79 | k141_118_24 or k141_20_51 or k141_297_39 | -
LCARR: Lacaldehyde reductase (R-propane-1,2-diol forming) | H+ + D-Lactaldehyde + NADH ⇌ (R)-Propane-1,2-diol + NAD+ | cytosol | 1.1.1.77 | k141_118_24 or k141_297_77 | -
LGTHL: Lactoylglutathione lyase | Reduced glutathione + Methylglyoxal → (R)-S-Lactoylglutathione | cytosol | 4.4.1.5 | k141_177_69 or k141_270_44 or k141_64_2 | -
GLYOX: Hydroxyacylglutathione hydrolase | H2O + (R)-S-Lactoylglutathione → Reduced glutathione + H+ + D-Lactate | cytosol | 3.1.2.6 | k141_177_69 or k141_269_86 | -
MGSA: Methylglyoxal synthase | Dihydroxyacetone phosphate → Methylglyoxal + Phosphate | cytosol | 4.2.3.3 | k141_265_162 (can also be spontaneous) | -

Genes: k141_103_1, k141_118_15, k141_118_24, k141_173_54, k141_216_5, k141_269_91, k141_270_78, k141_297_39, k141_59_89, k141_177_69, k141_269_86, k141_20_51, k141_297_77, k141_270_44, k141_64_2, k141_265_162